R_reduced_model_CF_ZeLa_P4_Bio145 (LewisLabUCSD/iCHO3K): TAURINE AND HYPOTAURINE METABOLISM
Organism: an organism or community that the file does not name
9 reactions and 8 genes.

- o2 + cysteamine → proton + hypotaurine; 2-aminoethanesulfinic acid in the cytosol. Cysteamine dioxygenase (EC 1.13.11.19), encoded by LOC113833430.
- h2o + nicotinamide adenine dinucleotide + hypotaurine; 2-aminoethanesulfinic acid → proton + nicotinamide adenine dinucleotide - reduced + taurine c2h7no3s in the cytosol. hypotaurine dehydrogenase, no gene assigned.
- 2 sodium [cytosol] + chloride [cytosol] + taurine c2h7no3s [cytosol] ⇌ 2 sodium [peroxisome] + chloride [peroxisome] + taurine c2h7no3s [peroxisome]. taurine transport (sodium symport) (cytosol to peroxisome), encoded by Slc6a6.
- proton + 3-sulfino-l-alanine ⇌ co2 + hypotaurine; 2-aminoethanesulfinic acid in the cytosol. 3-Sulfino-L-alanine carboxy-lyase, reversible, encoded by Gadl1 or Gad1 or Gad2.
- proton + o2 + nicotinamide adenine dinucleotide phosphate - reduced + hypotaurine; 2-aminoethanesulfinic acid → h2o + nicotinamide adenine dinucleotide phosphate + taurine c2h7no3s in the cytosol. Hypotaurine oxidase, encoded by Fmo1.
- o2 + l-cysteine → proton + 3-sulfino-l-alanine in the cytosol. cysteine dioxygenase (EC 1.13.11.20), encoded by Cdo1.
- proton + 3-sulfino-l-alanine → co2 + hypotaurine; 2-aminoethanesulfinic acid in the cytosol. 3-Sulfino-L-alanine carboxy-lyase (EC 4.1.1.29), encoded by Csad.
- o2 + 2 3-sulfino-l-alanine → 2 l-cysteate in the cytosol. cysteinesulfinic acid oxidase, no gene assigned.
- proton + l-cysteate → co2 + taurine c2h7no3s in the cytosol. 3-Sulfoalanine carboxy-lyase (EC 4.1.1.15, 4.1.1.29), encoded by Csad or Gad1.

Genes: Csad, Gadl1, Gad1, Gad2, LOC113833430, Cdo1, Fmo1, Slc6a6